One subsystem of Lactobacillus plantarum strain Nizo2830 (Tjmoutinho/Lactobacillus), a genome-scale metabolic model of Lactiplantibacillus plantarum: 3 reactions and 2 genes.
The model file names no subsystems; reactions are grouped by the subsystem or pathway that their identifiers have in BiGG, VMH, KEGG or MetaCyc, so a group may be only a fragment of its pathway.

1. Acylamide aminohydrolase, EC 3.5.1.4
   H2O + Benzamide -> NH3 + Benzoate  (cytosol)
   Genes: 1590_._213_._peg_._2948

2. rxn03721, EC 3.1.8.1
   H2O + DNTP <-> H+ + PNP + DETP  (cytosol)
   Genes: 1590_._213_._peg_._3182

3. rxn03837, EC 3.1.8.1
   H2O + Paraoxon <-> H+ + PNP + Diethylphosphoric acid  (cytosol)
   Genes: 1590_._213_._peg_._3182

Subsystem: Aminobenzoate degradation